One subsystem of AGORA2 Lactobacillus paracasei subsp paracasei Lpp230, a genome-scale metabolic model of Lactobacillus paracasei subsp paracasei Lpp230, version 2.01: 9 reactions and 12 genes.
Reactions are grouped by the subsystem they have in other AGORA2 strains.

- L-Aspartate 4-semialdehyde + Pyruvate <=> 4-hydroxy-tetrahydrodipicolinate + H2O + H+ in the cytoplasm. 4-hydroxy-tetrahydrodipicolinate synthase, encoded by 1256219.3.2671.peg or 1256219.3.422.peg.
- 4-hydroxy-tetrahydrodipicolinate + H+ + NADH <=> H2O + NAD+ + 2,3,4,5-Tetrahydrodipicolinate in the cytoplasm. 4-hydroxy-tetrahydrodipicolinate reductase, encoded by 1256219.3.2672.peg.
- L-glutamate + H2O + H+ + 2,3,4,5-Tetrahydrodipicolinate => LL-2,6-Diaminoheptanedioate + 2-Oxoglutarate in the cytoplasm. L,L-diaminopimelate aminotransferase (irreversible), encoded by 1256219.3.2669.peg.
- LL-2,6-Diaminoheptanedioate <=> meso-2,6-Diaminoheptanedioate in the cytoplasm. diaminopimelate epimerase (EC 5.1.1.7), encoded by WP_016385043.1 or LPP230_RS01045.
- meso-2,6-Diaminoheptanedioate + H+ => CO2 + L-lysine in the cytoplasm. diaminopimelate decarboxylase (EC 4.1.1.20), encoded by 1256219.3.2025_21.peg.
- H+ + L-lysine => 1,5-Diaminopentane + CO2 in the cytoplasm. lysine decarboxylase (EC 4.1.1.18), encoded by WP_003574507.1.
- 2-Oxoglutarate + N6-Acetyl-LL-2,6-diaminoheptanedioate <=> N Acetyl L 2 amino 6 oxopimelate + L-glutamate in the cytoplasm. Acetyl-L,L-diaminopimelate aminotransferase (EC 2.6.1.-), encoded by 1256219.3.2670.peg.
- N2-Acetyl-L-aminoadipyl-delta-phosphate + NADPH => N2-Acetyl-L-aminoadipate semialdehyde + NADP+ + phosphate in the cytoplasm. Lysine biosynthesis AAA pathway 2/AcetylCoA to Lysine, encoded by LPP230_RS01050 or WP_016385042.1.
- H2O + N6-Acetyl-LL-2,6-diaminoheptanedioate => LL-2,6-Diaminoheptanedioate + Acetate in the cytoplasm. N-acetyl-L,L-diaminopimelate deacetylase irreversible, encoded by 1256219.3.2666_17.peg.

Subsystem: Lysine metabolism